superpathway of pyridoxal 5'-phosphate biosynthesis and salvage in an organism or community that the file does not name
Subsystem of 1_BLASTP (AuReMe/MeneVal), a genome-scale metabolic model of an organism or community that the file does not name. It holds 5 reactions and 7 genes.
The model file names no subsystems; reactions are grouped by the subsystem or pathway that their identifiers have in BiGG, VMH, KEGG or MetaCyc, so a group may be only a fragment of its pathway.

reaction | equation | compartment | EC | gene rule | PMID
D-erythrose 4-phosphate dehydrogenase | H2O + NAD+ + D-erythrose 4-phosphate → NADH + 4-phospho-D-erythronate + 2 H+ | cytosol | - | c3505 | -
Erythronate-4-phosphate dehydrogenase | 4-phospho-D-erythronate + NAD+ → (3R)-3-hydroxy-2-oxo-4 phosphooxybutanoate + H+ + NADH | cytosol | - | c2865 | -
Phosphoserine aminotransferase | 2-oxoglutarate + 4-phosphooxy-L-threonine ⇌ L-glutamate + (3R)-3-hydroxy-2-oxo-4 phosphooxybutanoate | cytosol | - | (c1045) or (c1022) | -
4-hydroxythreonine-4-phosphate dehydrogenase | NAD+ + 4-phosphooxy-L-threonine → NADH + 3-amino-1-hydroxyacetone 1-phosphate + CO2 | cytosol | - | (c0764) or (c0065) | -
Pyridoxal phosphate biosynthetic protein pdxJ | 3-amino-1-hydroxyacetone 1-phosphate + 1-deoxy-D-xylulose 5-phosphate → 2 H2O + phosphate + pyridoxine 5'-phosphate + H+ | cytosol | - | c3088 | -

Genes: c3505, c2865, c3088, c1045, c1022, c0764, c0065